lane122s000605_bin.1.o (franciscozorrilla/soil_auxo): Glycine and Serine Metabolism
Organism: an organism or community that the file does not name
9 reactions and 9 genes.
The model file names no subsystems; reactions are grouped by the subsystem or pathway that their identifiers have in BiGG, VMH, KEGG or MetaCyc, so a group may be only a fragment of its pathway.

reaction | equation | compartment | EC | gene rule | PMID
DSERDHr: D-serine dehydrogenase | NADP+ + D-Serine <-> 2-Aminomalonate semialdehyde + H+ + NADPH | cytosol | - | k141_49981_flag_1_multi_5_0000_len_3204_3 | -
LSERDHr: L-serine dehydrogenase | NADP+ + L-Serine <-> 2-Aminomalonate semialdehyde + H+ + NADPH | cytosol | 1.1.1.276 | k141_49981_flag_1_multi_5_0000_len_3204_3 | -
GHMT2r: Glycine hydroxymethyltransferase, reversible | L-Serine + 5,6,7,8-Tetrahydrofolate <-> Glycine + H2O + 5,10-Methylenetetrahydrofolate | cytosol | 2.1.2.1 | k141_53669_flag_0_multi_4_9950_len_9712_4 | -
GLYAT: Glycine C-acetyltransferase | Acetyl-CoA + Glycine <-> L-2-Amino-3-oxobutanoate + CoA | cytosol | 2.3.1.29, 2.3.1.37 | k141_106992_flag_1_multi_8_3964_len_9880_4 | -
GLYCK2: Glycerate kinase | ATP + (R)-Glycerate -> D-Glycerate 2-phosphate + ADP + H+ | cytosol | 2.7.1.165, 2.7.1.31 | k141_205239_flag_1_multi_7_0000_len_10141_8 | -
PGCD: Phosphoglycerate dehydrogenase | 3-Phospho-D-glycerate + NAD+ -> 3-Phosphohydroxypyruvate + H+ + NADH | cytosol | 1.1.1.95 | k141_117171_flag_1_multi_1_9953_len_2709_3 or k141_395212_flag_1_multi_7_0000_len_5885_5 | -
PSERT: Phosphoserine transaminase | 3-Phosphohydroxypyruvate + L-Glutamate -> 2-Oxoglutarate + O-Phospho-L-serine | cytosol | 2.6.1.52 | k141_395212_flag_1_multi_7_0000_len_5885_4 | -
SERD_L: L-serine deaminase | L-Serine -> Ammonium + Pyruvate | cytosol | 4.3.1.15, 4.3.1.17, 4.3.1.19 | k141_434255_flag_1_multi_6_5813_len_8520_7 | -
THRD: L-threonine dehydrogenase | NAD+ + L-Threonine -> L-2-Amino-3-oxobutanoate + H+ + NADH | cytosol | 1.1.1.103 | k141_106992_flag_1_multi_8_3964_len_9880_5 | -

Genes: k141_49981_flag_1_multi_5_0000_len_3204_3, k141_53669_flag_0_multi_4_9950_len_9712_4, k141_106992_flag_1_multi_8_3964_len_9880_4, k141_205239_flag_1_multi_7_0000_len_10141_8, k141_117171_flag_1_multi_1_9953_len_2709_3, k141_395212_flag_1_multi_7_0000_len_5885_5, k141_395212_flag_1_multi_7_0000_len_5885_4, k141_434255_flag_1_multi_6_5813_len_8520_7, k141_106992_flag_1_multi_8_3964_len_9880_5